One subsystem of Path2Models BMID000000142219, a genome-scale metabolic model of Bifidobacterium thermophilum RBL67: 1 reaction and 1 gene.
The model assigns no subsystems; reactions are grouped by the KEGG pathway of their KEGG reaction, so a group may be only a fragment of its pathway. Arrows are two-way because the pipeline did not curate directions.

reaction | equation | compartment | EC | gene rule | PMID
beta-D-Glucosyl-2-coumarinate glucohydrolase | H2O + cis-beta-D-glucosyl-2-hydroxycinnamate <=> cis-2-coumarate + D-glucopyranose | intracellular | 3.2.1.21 | D805_0495 | -

Subsystem: Phenylpropanoid biosynthesis